Zeatin biosynthesis in Marinomonas posidonica (strain CECT 7376 / NCIMB 14433 / IVIA-Po-181)
Subsystem of Path2Models BMID000000141365, a genome-scale metabolic model of Marinomonas posidonica (strain CECT 7376 / NCIMB 14433 / IVIA-Po-181). It holds 1 reaction and 1 gene.
The model assigns no subsystems; reactions are grouped by the KEGG pathway of their KEGG reaction, so a group may be only a fragment of its pathway. Arrows are two-way because the pipeline did not curate directions.

1. delta2-isopentenyl-diphosphate:tRNA isopentenyltransferase, EC 2.5.1.75, 2.5.1.8
   Dimethylallyl diphosphate + polynucleotide <=> diphosphate(3-) + tRNA containing 6-isopentenyladenosine  (intracellular)
   Genes: Mar181_1437
   KEGG R01122